AGORA2 Enterobacter cloacae subsp dissolvens SDM: Citric acid cycle
Organism: Enterobacter cloacae subsp dissolvens SDM
26 reactions and 42 genes.

1. succinate dehyrdogenase (SUCD4), EC 1.3.99.1
   Flavin adenine dinucleotide reduced + Ubiquinone-8 ⇌ Flavin adenine dinucleotide oxidized + Ubiquinol-8  (cytosol)
   Genes: ((A3UG_RS06635 or A3UG_RS02105) and (A3UG_RS06630 or sdhA [WP_014831113.1] or A3UG_RS02110)) or A3UG_RS06620 or A3UG_RS06625

2. 3-Carboxy-1-hydroxypropyl-ThPP:lipoamide (3CARLPDH), EC 1.2.4.2
   3-Carboxy-1-hydroxypropyl-ThPP + lipoamide ⇌ S-Succinyldihydrolipoamide + Thiamine diphosphate  (cytosol)
   Genes: 1104326.3.640_11.peg or 1104326.3.641_12.peg

3. 2-oxoglutarate dehydrogenase (r0163c), EC 1.2.4.2
   2-Oxoglutarate + proton + Thiamine diphosphate → 3-Carboxy-1-hydroxypropyl-ThPP + Carbon dioxide  (cytosol)
   Genes: 1104326.3.640_11.peg or 1104326.3.641_12.peg

4. aconitase (half-reaction A, Citrate hydro-lyase) (ACONTa), EC 4.2.1.3
   Citrate ⇌ cis-Aconitate + Water  (cytosol)
   Genes: A3UG_RS03930 or (A3UG_RS12990 and A3UG_RS12990)

5. aconitase (half-reaction B, Isocitrate hydro-lyase) (ACONTb), EC 4.2.1.3
   cis-Aconitate + Water ⇌ Isocitrate  (cytosol)
   Genes: A3UG_RS03930 or (A3UG_RS12990 and A3UG_RS12990)

6. Isocitrate Dehydrogenase (NADP) (ICDHy), EC 1.1.1.42
   Isocitrate + Nicotinamide adenine dinucleotide phosphate → 2-Oxoglutarate + Carbon dioxide + Nicotinamide adenine dinucleotide phosphate - reduced  (cytosol)
   Genes: 1104326.3.2478_7.peg

7. Isocitrate lyase (ICL), EC 4.1.3.1
   Isocitrate → glyoxylate + Succinate  (cytosol)
   Genes: 1104326.3.1838_41.peg

8. succinate dehydrogenase (SUCD1i)
   Flavin adenine dinucleotide oxidized + Succinate → Flavin adenine dinucleotide reduced + Fumarate  (cytosol)

9. fumarate reductase (FRD2), EC 1.3.99.1
   Fumarate + Menaquinol 8 → Menaquinone 8 + Succinate  (cytosol)
   Genes: 1104326.3.2678_22.peg or 1104326.3.2679_23.peg or 1104326.3.2680_24.peg or 1104326.3.2681_26.peg

10. Malate dehydrogenase (menaquinone 8 as acceptor) (MDH3), EC 1.1.5.4
   L-malate + Menaquinone 8 → Menaquinol 8 + Oxaloacetate  (cytosol)
   Genes: 1104326.3.3230_40.peg

11. citrate synthase (CS), EC 2.3.3.1, 2.3.3.16, 2.3.3.3
   Acetyl-CoA + Water + Oxaloacetate → Citrate + Coenzyme A + proton  (cytosol)

12. Citrate Lyase (CITL), EC 4.1.3.6
   Citrate → Acetate + Oxaloacetate  (cytosol)
   Genes: (A3UG_RS19250 or A3UG_RS12040) or (A3UG_RS12035 or A3UG_RS19245) or (A3UG_RS12045 or A3UG_RS19255)

13. Malate Dehydrogenase (MDH), EC 1.1.1.299, 1.1.1.37
   L-malate + Nicotinamide adenine dinucleotide ⇌ proton + Nicotinamide adenine dinucleotide - reduced + Oxaloacetate  (cytosol)
   Genes: 1104326.3.3365_38.peg

14. ITP oxaloacetate carboxy lyase adding ITP phosphoenolpyruvate forming, irreversible (OAACLi)
   ITP(3-) + Oxaloacetate → Carbon dioxide + IDP(3-) + Phosphoenolpyruvate  (cytosol)
   Genes: WP_043951542.1 or A3UG_RS00705

15. Oxaloacetate synthase, reversible (OAASr), EC 2.3.3.1, 2.3.3.3, 4.1.3.7
   Citrate + Coenzyme A + proton ⇌ Acetyl-CoA + Water + Oxaloacetate  (cytosol)
   Genes: 1104326.3.635.peg

16. phosphoenolpyruvate carboxykinase (PPCK), EC 4.1.1.49
   ATP + Oxaloacetate → ADP + Carbon dioxide + Phosphoenolpyruvate  (cytosol)
   Genes: A3UG_RS21470

17. succinate dehydrogenase (irreversible) (menaquinone8) (SUCDimq)
   Menaquinone 8 + Succinate → Fumarate + Menaquinol 8  (cytosol)
   Genes: 1104326.3.636_29.peg or 1104326.3.637_33.peg

18. fumarate reductase (FRD3), EC 1.3.99.1
   2-Demethylmenaquinol 8 + Fumarate → 2-Demethylmenaquinone 8 + Succinate  (cytosol)
   Genes: 1104326.3.2678_22.peg or 1104326.3.2679_23.peg or 1104326.3.2680_24.peg or 1104326.3.2681_26.peg

19. succinate dehydrogenase (irreversible) (SUCDi), EC 1.3.5.2
   Ubiquinone-8 + Succinate → Fumarate + Ubiquinol-8  (cytosol)
   Genes: 1104326.3.636_29.peg or 1104326.3.637_33.peg

20. fumarate reductase (FRD7), EC 1.3.99.1
   Fumarate + Ubiquinol-8 → Ubiquinone-8 + Succinate  (cytosol)

21. succinyl-CoA synthetase (ADP-forming) (SUCOAS), EC 6.2.1.5
   ATP + Coenzyme A + Succinate ⇌ ADP + hydrogenphosphate + Succinyl-CoA  (cytosol)
   Genes: 1104326.3.642_21.peg or 1104326.3.643_20.peg

22. succinyl-CoA:enzyme N6-(dihydrolipoyl)lysine S-succinyltransferase, irreversible (r0556ci)
   dihydrolipoamide + Succinyl-CoA → S-Succinyldihydrolipoamide + Coenzyme A  (cytosol)
   Genes: 1104326.3.640_11.peg or 1104326.3.641_12.peg

23. Fumarase (FUM), EC 4.2.1.2
   Fumarate + Water ⇌ L-malate  (cytosol)
   Genes: 1104326.3.2065_35.peg or 1104326.3.952_34.peg or 1104326.3.953_36.peg

24. (S)-Malate:FAD oxidoreductase, irreversible (MALFADOi)
   Flavin adenine dinucleotide oxidized + L-malate → Flavin adenine dinucleotide reduced + Oxaloacetate  (cytosol)
   Genes: WP_014832726.1 or A3UG_RS15990

25. Malate dehydrogenase (ubiquinone 8 as acceptor) (MDH2), EC 1.1.5.4
   L-malate + Ubiquinone-8 → Oxaloacetate + Ubiquinol-8  (cytosol)
   Genes: 1104326.3.3230_40.peg

26. malic enzyme (NAD) (ME1), EC 1.1.1.38
   L-malate + Nicotinamide adenine dinucleotide → Carbon dioxide + Nicotinamide adenine dinucleotide - reduced + Pyruvate  (cytosol)
   Genes: A3UG_RS12115 or LQ108_RS11810 [WP_013096532.1] or A3UG_RS11880 or WP_014832053.1